One subsystem of . (ModelSEED/MicrobiomeNotebooks), a genome-scale metabolic model of Ligilactobacillus ruminis ATCC 25644: 6 reactions and 3 genes.
The model file names no subsystems; reactions are grouped by the subsystem or pathway that their identifiers have in BiGG, VMH, KEGG or MetaCyc, so a group may be only a fragment of its pathway.

1. 2-Amino-4-hydroxy-6-(erythro-1,2,3-trihydroxypropyl) dihydropteridine triphosphate hydrolase, EC 3.5.4.16
   2,5-Diamino-6-(5'-triphosphoryl-3',4'-trihydroxy-2'-oxopentyl)- amino-4-oxopyrimidine => H2O + 7,8-Dihydroneopterin 3'-triphosphate  (cytosol)
   Genes: HPANHD_04980

2. 2-Amino-4-hydroxy-6-(erythro-1,2,3-trihydroxypropyl) dihydropteridine triphosphate phosphohydrolase (alkaline optimum), EC 3.1.3.1
   3 H2O + 7,8-Dihydroneopterin 3'-triphosphate => 3 Phosphate + 3 H+ + Dihydroneopterin  (cytosol)
   Genes: HPANHD_08345

3. 2-amino-4-hydroxy-6-(D-erythro-1,2,3-trihydroxypropyl)-7,8-dihydropteridine glycolaldehyde-lyase, EC 4.1.2.25
   Dihydroneopterin => Glycolaldehyde + 6-hydroxymethyl dihydropterin  (cytosol)

4. 2-amino-4-hydroxy-6-hydroxymethyl-7,8-dihydropteridine:4-aminobenzoate 2-amino-4-hydroxydihydropteridine-6-methenyltransferase, EC 2.5.1.15
   ABEE + 6-hydroxymethyl dihydropterin => H2O + Dihydropteroate  (cytosol)

5. 7,8-dihydropteroate:L-glutamate ligase (ADP-forming), EC 6.3.2.12, 6.3.2.17
   ATP + L-Glutamate + Dihydropteroate => ADP + Phosphate + H+ + Dihydrofolate  (cytosol)
   Genes: HPANHD_07355 and HPANHD_07355

6. Tetrahydrofolate:L-glutamate gamma-ligase (ADP-forming), EC 6.3.2.17
   ATP + L-Glutamate + Tetrahydrofolate => ADP + Phosphate + H+ + THF-L-glutamate  (cytosol)
   Genes: HPANHD_07355

Subsystem: Folate biosynthesis